EMBL GEMs Pseudoxanthomonas suwonensis J47: Histidine metabolism
Organism: Pseudoxanthomonas suwonensis J47
16 reactions and 15 genes.
The model file names no subsystems; reactions are grouped by the subsystem or pathway that their identifiers have in BiGG, VMH, KEGG or MetaCyc, so a group may be only a fragment of its pathway.

1. Allantoate amidinohydrolase  reversible, EC 3.5.3.4
   Allantoate + H2O <-> (-)-Ureidoglycolate + Urea  (cytosol)

2. Phosphoribosylpyrophosphate synthetase, EC 2.7.6.1
   ATP + Alpha-D-Ribose 5-phosphate <-> AMP + H+ + 5-Phospho-alpha-D-ribose 1-diphosphate  (cytosol)
   Genes: WP_028920690.1

3. ATP phosphoribosyltransferase, EC 2.4.2.17
   ATP + 5-Phospho-alpha-D-ribose 1-diphosphate -> Diphosphate + 1-(5-Phosphoribosyl)-ATP  (cytosol)
   Genes: WP_028918932.1

4. Phosphoribosyl-ATP pyrophosphatase, EC 3.6.1.31
   H2O + 1-(5-Phosphoribosyl)-ATP -> H+ + Diphosphate + 1-(5-Phosphoribosyl)-AMP  (cytosol)
   Genes: WP_051414586.1

5. Phosphoribosyl-AMP cyclohydrolase, EC 3.5.4.19
   H2O + 1-(5-Phosphoribosyl)-AMP -> 1-(5-Phosphoribosyl)-5-[(5-phosphoribosylamino)methylideneamino]imidazole-4-carboxamide  (cytosol)
   Genes: WP_051414586.1

6. 1-(5-phosphoribosyl)-5-[(5-phosphoribosylamino)methylideneamino)imidazole-4-carboxamide isomerase, EC 5.3.1.16
   1-(5-Phosphoribosyl)-5-[(5-phosphoribosylamino)methylideneamino]imidazole-4-carboxamide <-> 5-[(5-phospho-1-deoxyribulos-1-ylamino)methylideneamino]-1-(5-phosphoribosyl)imidazole-4-carboxamide  (cytosol)
   Genes: WP_028918927.1

7. Imidazole-glycerol-3-phosphate synthase, EC 4.1.3.-
   L-Glutamine + 5-[(5-phospho-1-deoxyribulos-1-ylamino)methylideneamino]-1-(5-phosphoribosyl)imidazole-4-carboxamide -> 5-Amino-1-(5-Phospho-D-ribosyl)imidazole-4-carboxamide + D-erythro-1-(Imidazol-4-yl)glycerol 3-phosphate + L-Glutamate + H+  (cytosol)
   Genes: WP_028918926.1 and WP_028918928.1

8. Imidazoleglycerol-phosphate dehydratase, EC 4.2.1.19
   D-erythro-1-(Imidazol-4-yl)glycerol 3-phosphate -> H2O + 3-(Imidazol-4-yl)-2-oxopropyl phosphate  (cytosol)
   Genes: WP_028918929.1

9. Histidinol-phosphate transaminase, EC 2.6.1.9
   L-Glutamate + 3-(Imidazol-4-yl)-2-oxopropyl phosphate -> 2-Oxoglutarate + L-Histidinol phosphate  (cytosol)
   Genes: WP_028918861.1 or WP_028918930.1

10. Histidinol-phosphatase, EC 3.1.3.15
   H2O + L-Histidinol phosphate -> L-Histidinol + Phosphate  (cytosol)
   Genes: WP_028918929.1

11. Histidinol dehydrogenase, EC 1.1.1.23
   H2O + L-Histidinol + 2 NAD+ -> 3 H+ + L-Histidine + 2 NADH  (cytosol)
   Genes: WP_037061360.1

12. Histidase r, EC 4.3.1.3
   L-Histidine -> Ammonium + Urocanate  (cytosol)
   Genes: WP_028928272.1

13. Urocanase, EC 4.2.1.49
   H2O + Urocanate -> 4-Imidazolone-5-propanoate  (cytosol)
   Genes: WP_028919624.1

14. Imidazolonepropionase, EC 3.5.2.7
   H2O + 4-Imidazolone-5-propanoate -> H+ + N-Formimidoyl-L-glutamate  (cytosol)
   Genes: WP_028920785.1

15. FORGLUIH, EC 3.5.3.13
   2 H+ + H2O + N-Formimidoyl-L-glutamate -> Ammonia + N-Formyl-L-glutamate  (cytosol)
   Genes: WP_028920786.1

16. N-Formyl-L-glutamate amidohydrolase, EC 3.5.1.68
   H2O + N-Formyl-L-glutamate -> Formate + L-Glutamate + 2 H+  (cytosol)
   Genes: WP_028920673.1

Genes: WP_028918932.1, WP_028920786.1, WP_028928272.1, WP_037061360.1, WP_028918929.1, WP_028918861.1, WP_028918930.1, WP_028918926.1, WP_028918928.1, WP_028920785.1, WP_028920673.1, WP_051414586.1, WP_028918927.1, WP_028920690.1, WP_028919624.1